model_3HP (SysBioChalmers/workshops): Reactions with no subsystem (part 9 of 10)
Organism: Saccharomyces cerevisiae S288C
1871 reactions and 390 genes.

1499. 1-phosphatidyl-1D-myo-inositol 4,5-bisphosphate (1-16:0, 2-18:1) transport, cell envelope-ER membrane (r_3923)
   1-phosphatidyl-1D-myo-inositol 4,5-bisphosphate (1-16:0, 2-18:1) [cell envelope] <=> 1-phosphatidyl-1D-myo-inositol 4,5-bisphosphate (1-16:0, 2-18:1) [endoplasmic reticulum membrane]

1500. 1-phosphatidyl-1D-myo-inositol 4,5-bisphosphate (1-16:1, 2-18:1) transport, cell envelope-ER membrane (r_3924)
   1-phosphatidyl-1D-myo-inositol 4,5-bisphosphate (1-16:1, 2-18:1) [cell envelope] <=> 1-phosphatidyl-1D-myo-inositol 4,5-bisphosphate (1-16:1, 2-18:1) [endoplasmic reticulum membrane]

1501. 1-phosphatidyl-1D-myo-inositol 4,5-bisphosphate (1-18:0, 2-18:1) transport, cell envelope-ER membrane (r_3925)
   1-phosphatidyl-1D-myo-inositol 4,5-bisphosphate (1-18:0, 2-18:1) [cell envelope] <=> 1-phosphatidyl-1D-myo-inositol 4,5-bisphosphate (1-18:0, 2-18:1) [endoplasmic reticulum membrane]

1502. 1-phosphatidyl-1D-myo-inositol 4,5-bisphosphate (1-18:1, 2-18:1) transport, cell envelope-ER membrane (r_3926)
   1-phosphatidyl-1D-myo-inositol 4,5-bisphosphate (1-18:1, 2-18:1) [cell envelope] <=> 1-phosphatidyl-1D-myo-inositol 4,5-bisphosphate (1-18:1, 2-18:1) [endoplasmic reticulum membrane]

1503. zymosteryl palmitoleate transport, ER membrane-cell envelope (r_3927)
   zymosteryl palmitoleate [endoplasmic reticulum membrane] <=> zymosteryl palmitoleate [cell envelope]

1504. zymosteryl ester hydrolase (16:1), cell envelope (r_3262), EC 3.1.1.13
   H2O + zymosteryl palmitoleate => H+ + zymosterol + palmitoleate  (cell envelope)
   Genes: YEH2

1505. zymosteryl oleate transport, ER membrane-cell envelope (r_3928)
   zymosteryl oleate [endoplasmic reticulum membrane] <=> zymosteryl oleate [cell envelope]

1506. zymosteryl ester hydrolase (18:1), cell envelope (r_3263), EC 3.1.1.13
   H2O + zymosteryl oleate => H+ + zymosterol + oleate  (cell envelope)
   Genes: YEH2

1507. phosphate transport, ER-ER membrane (r_3940)
   phosphate [endoplasmic reticulum] => phosphate [endoplasmic reticulum membrane]

1508. 1-phosphatidyl-1D-myo-inositol 3,5-bisphosphate (1-16:0, 2-16:1) transport, vacuolar membrane-cell envelope (r_3949)
   1-phosphatidyl-1D-myo-inositol 3,5-bisphosphate (1-16:0, 2-16:1) [vacuolar membrane] <=> 1-phosphatidyl-1D-myo-inositol 3,5-bisphosphate (1-16:0, 2-16:1) [cell envelope]

1509. 1-phosphatidyl-1D-myo-inositol 3,5-bisphosphate (1-16:1, 2-16:1) transport, vacuolar membrane-cell envelope (r_3950)
   1-phosphatidyl-1D-myo-inositol 3,5-bisphosphate (1-16:1, 2-16:1) [vacuolar membrane] <=> 1-phosphatidyl-1D-myo-inositol 3,5-bisphosphate (1-16:1, 2-16:1) [cell envelope]

1510. 1-phosphatidyl-1D-myo-inositol 3,5-bisphosphate (1-18:0, 2-16:1) transport, vacuolar membrane-cell envelope (r_3951)
   1-phosphatidyl-1D-myo-inositol 3,5-bisphosphate (1-18:0, 2-16:1) [vacuolar membrane] <=> 1-phosphatidyl-1D-myo-inositol 3,5-bisphosphate (1-18:0, 2-16:1) [cell envelope]

1511. 1-phosphatidyl-1D-myo-inositol 3,5-bisphosphate (1-18:1, 2-16:1) transport, vacuolar membrane-cell envelope (r_3952)
   1-phosphatidyl-1D-myo-inositol 3,5-bisphosphate (1-18:1, 2-16:1) [vacuolar membrane] <=> 1-phosphatidyl-1D-myo-inositol 3,5-bisphosphate (1-18:1, 2-16:1) [cell envelope]

1512. 1-phosphatidyl-1D-myo-inositol 3,5-bisphosphate (1-16:0, 2-18:1) transport, vacuolar membrane-cell envelope (r_3953)
   1-phosphatidyl-1D-myo-inositol 3,5-bisphosphate (1-16:0, 2-18:1) [vacuolar membrane] <=> 1-phosphatidyl-1D-myo-inositol 3,5-bisphosphate (1-16:0, 2-18:1) [cell envelope]

1513. 1-phosphatidyl-1D-myo-inositol 3,5-bisphosphate (1-16:1, 2-18:1) transport, vacuolar membrane-cell envelope (r_3954)
   1-phosphatidyl-1D-myo-inositol 3,5-bisphosphate (1-16:1, 2-18:1) [vacuolar membrane] <=> 1-phosphatidyl-1D-myo-inositol 3,5-bisphosphate (1-16:1, 2-18:1) [cell envelope]

1514. 1-phosphatidyl-1D-myo-inositol 3,5-bisphosphate (1-18:0, 2-18:1) transport, vacuolar membrane-cell envelope (r_3955)
   1-phosphatidyl-1D-myo-inositol 3,5-bisphosphate (1-18:0, 2-18:1) [vacuolar membrane] <=> 1-phosphatidyl-1D-myo-inositol 3,5-bisphosphate (1-18:0, 2-18:1) [cell envelope]

1515. 1-phosphatidyl-1D-myo-inositol 3,5-bisphosphate (1-18:1, 2-18:1) transport, vacuolar membrane-cell envelope (r_3956)
   1-phosphatidyl-1D-myo-inositol 3,5-bisphosphate (1-18:1, 2-18:1) [vacuolar membrane] <=> 1-phosphatidyl-1D-myo-inositol 3,5-bisphosphate (1-18:1, 2-18:1) [cell envelope]

1516. H+ transport, mitochondrion-mitochondrial membrane (r_3957)
   H+ [mitochondrion] <=> H+ [mitochondrial membrane]

1517. CMP transport, mitochondrion-mitochondrial membrane (r_3959)
   CMP [mitochondrion] <=> CMP [mitochondrial membrane]

1518. phosphate transport, mitochondrion-mitochondrial membrane (r_3961)
   phosphate [mitochondrion] <=> phosphate [mitochondrial membrane]

1519. diphosphate transport, mitochondrion-mitochondrial membrane (r_3962)
   diphosphate [mitochondrion] <=> diphosphate [mitochondrial membrane]

1520. non-growth associated maintenance reaction (r_4046)
   ATP + H2O => ADP + H+ + phosphate  (cytoplasm)

1521. protein pseudoreaction (r_4047)
   0.527012 Ala-tRNA(Ala) + 0.184592 Arg-tRNA(Arg) + 0.11682 Asn-tRNA(Asn) + 0.341731 Asp-tRNA(Asp) + 0.00758126 Cys-tRNA(Cys) + 0.12107 Gln-tRNA(Gln) + 0.34667 Glu-tRNA(Glu) + 0.333575 Gly-tRNA(Gly) + 0.0761572 His-tRNA(His) + 0.22135 Ile-tRNA(Ile) + 0.340467 Leu-tRNA(Leu) + 0.328751 Lys-tRNA(Lys) + 0.0582379 Met-tRNA(Met) + 0.153808 Phe-tRNA(Phe) + 0.189187 Pro-tRNA(Pro) + 0.212964 Ser-tRNA(Ser) + 0.219857 Thr-tRNA(Thr) + 0.0326224 Trp-tRNA(Trp) + 0.117165 Tyr-tRNA(Tyr) + 0.30394 Val-tRNA(Val) => 0.527012 tRNA(Ala) + 0.184592 tRNA(Arg) + 0.11682 tRNA(Asn) + 0.341731 tRNA(Asp) + 0.00758126 tRNA(Cys) + 0.12107 tRNA(Gln) + 0.34667 tRNA(Glu) + 0.333575 tRNA(Gly) + 0.0761572 tRNA(His) + 0.22135 tRNA(Ile) + 0.340467 tRNA(Leu) + 0.328751 tRNA(Lys) + 0.0582379 tRNA(Met) + 0.153808 tRNA(Phe) + 0.189187 tRNA(Pro) + 0.212964 tRNA(Ser) + 0.219857 tRNA(Thr) + 0.0326224 tRNA(Trp) + 0.117165 tRNA(Tyr) + 0.30394 tRNA(Val) + protein  (cytoplasm)

1522. L-arginyl-tRNA(Arg):protein arginyltransferase (r_4239), EC 2.3.2.8
   Arg-tRNA(Arg) + Protein <=> H+ + tRNA(Arg) + L-Arginyl-protein  (cytoplasm)
   Genes: ATE1

1523. D-aminoacyl-tRNA deacylase (DTD) (EC 3.1.1.96) (D-tyrosyl-tRNA(Tyr) deacylase) (Gly-tRNA(Ala) deacylase) (EC 3.1.1.-) (r_4219)
   H2O + D-tyrosyl-tRNA(Tyr) <=> H+ + tRNA(Tyr) + D-tyrosine  (cytoplasm)
   Genes: DTD1

1524. ceramide-1 (C24) [Golgi] SLIME rxn (r_4066)
   ceramide-1 (C24) [Golgi] => 0.652142 ceramide backbone [Golgi] + 0.284483 C18:0 chain [cytoplasm] + 0.368644 C24:0 chain [cytoplasm]

1525. ceramide-1 (C26) [Golgi] SLIME rxn (r_4067)
   ceramide-1 (C26) [Golgi] => 0.680196 ceramide backbone [Golgi] + 0.284483 C18:0 chain [cytoplasm] + 0.396698 C26:0 chain [cytoplasm]

1526. ceramide-2 (C24) [Golgi] SLIME rxn (r_4068)
   ceramide-2 (C24) [Golgi] => 0.668141 ceramide backbone [Golgi] + 0.284483 C18:0 chain [cytoplasm] + 0.368644 C24:0 chain [cytoplasm]

1527. ceramide-2 (C26) [Golgi] SLIME rxn (r_4069)
   ceramide-2 (C26) [Golgi] => 0.696195 ceramide backbone [Golgi] + 0.284483 C18:0 chain [cytoplasm] + 0.396698 C26:0 chain [cytoplasm]

1528. ceramide-4 (C24) [Golgi] SLIME rxn (r_4074)
   ceramide-4 (C24) [Golgi] => 0.70014 ceramide backbone [Golgi] + 0.284483 C18:0 chain [cytoplasm] + 0.368644 C24:0 chain [cytoplasm]

1529. ceramide-4 (C26) [Golgi] SLIME rxn (r_4075)
   ceramide-4 (C26) [Golgi] => 0.728194 ceramide backbone [Golgi] + 0.284483 C18:0 chain [cytoplasm] + 0.396698 C26:0 chain [cytoplasm]

1530. phytosphingosine [endoplasmic reticulum] SLIME rxn (r_4076)
   phytosphingosine [endoplasmic reticulum] => 0.317513 long-chain base backbone [endoplasmic reticulum] + 0.284483 C18:0 chain [cytoplasm]

1531. long-chain base transport (r_4055)
   long-chain base backbone [endoplasmic reticulum] => long-chain base backbone [cytoplasm]

1532. phytosphingosine 1-phosphate [endoplasmic reticulum] SLIME rxn (r_4077)
   phytosphingosine 1-phosphate [endoplasmic reticulum] => 0.397493 long-chain base phosphate backbone [endoplasmic reticulum] + 0.284483 C18:0 chain [cytoplasm]

1533. long-chain base phosphate transport (r_4056)
   long-chain base phosphate backbone [endoplasmic reticulum] => long-chain base phosphate backbone [cytoplasm]

1534. sphinganine [endoplasmic reticulum] SLIME rxn (r_4078)
   sphinganine [endoplasmic reticulum] => 0.302521 long-chain base backbone [endoplasmic reticulum] + 0.284483 C18:0 chain [cytoplasm]

1535. sphinganine 1-phosphate [endoplasmic reticulum] SLIME rxn (r_4079)
   sphinganine 1-phosphate [endoplasmic reticulum] => 0.380485 long-chain base phosphate backbone [endoplasmic reticulum] + 0.284483 C18:0 chain [cytoplasm]

1536. sn-2-acyl-1-lysophosphatidylinositol (16:1) [endoplasmic reticulum membrane] SLIME rxn (r_4096)
   sn-2-acyl-1-lysophosphatidylinositol (16:1) [endoplasmic reticulum membrane] => 0.564567 sn-2-acyl-1-lysophosphatidylinositol backbone [endoplasmic reticulum membrane] + 0.254413 C16:1 chain [cytoplasm]

1537. sn-2-acyl-1-lysophosphatidylinositol transport (r_4059)
   sn-2-acyl-1-lysophosphatidylinositol backbone [endoplasmic reticulum membrane] => sn-2-acyl-1-lysophosphatidylinositol backbone [cytoplasm]

1538. sn-2-acyl-1-lysophosphatidylinositol (18:1) [endoplasmic reticulum membrane] SLIME rxn (r_4097)
   sn-2-acyl-1-lysophosphatidylinositol (18:1) [endoplasmic reticulum membrane] => 0.592621 sn-2-acyl-1-lysophosphatidylinositol backbone [endoplasmic reticulum membrane] + 0.282467 C18:1 chain [cytoplasm]

1539. phosphatidylglycerol (1-16:0, 2-16:1) [mitochondrial membrane] SLIME rxn (r_4098)
   phosphatidylglycerol (1-16:0, 2-16:1) [mitochondrial membrane] => 0.720965 phosphatidylglycerol backbone [mitochondrial membrane] + 0.256429 C16:0 chain [cytoplasm] + 0.254413 C16:1 chain [cytoplasm]

1540. phosphatidylglycerol transport (r_4060)
   phosphatidylglycerol backbone [mitochondrial membrane] => phosphatidylglycerol backbone [cytoplasm]

1541. phosphatidylglycerol (1-16:1, 2-16:1) [mitochondrial membrane] SLIME rxn (r_4099)
   phosphatidylglycerol (1-16:1, 2-16:1) [mitochondrial membrane] => 0.71895 phosphatidylglycerol backbone [mitochondrial membrane] + 0.508826 C16:1 chain [cytoplasm]

1542. phosphatidylglycerol (1-18:0, 2-16:1) [mitochondrial membrane] SLIME rxn (r_4100)
   phosphatidylglycerol (1-18:0, 2-16:1) [mitochondrial membrane] => 0.749019 phosphatidylglycerol backbone [mitochondrial membrane] + 0.254413 C16:1 chain [cytoplasm] + 0.284483 C18:0 chain [cytoplasm]

1543. phosphatidylglycerol (1-18:1, 2-16:1) [mitochondrial membrane] SLIME rxn (r_4101)
   phosphatidylglycerol (1-18:1, 2-16:1) [mitochondrial membrane] => 0.747003 phosphatidylglycerol backbone [mitochondrial membrane] + 0.254413 C16:1 chain [cytoplasm] + 0.282467 C18:1 chain [cytoplasm]

1544. phosphatidylglycerol (1-16:0, 2-18:1) [mitochondrial membrane] SLIME rxn (r_4102)
   phosphatidylglycerol (1-16:0, 2-18:1) [mitochondrial membrane] => 0.749019 phosphatidylglycerol backbone [mitochondrial membrane] + 0.256429 C16:0 chain [cytoplasm] + 0.282467 C18:1 chain [cytoplasm]

1545. phosphatidylglycerol (1-16:1, 2-18:1) [mitochondrial membrane] SLIME rxn (r_4103)
   phosphatidylglycerol (1-16:1, 2-18:1) [mitochondrial membrane] => 0.747003 phosphatidylglycerol backbone [mitochondrial membrane] + 0.254413 C16:1 chain [cytoplasm] + 0.282467 C18:1 chain [cytoplasm]

1546. cardiolipin (1-16:0, 2-16:1, 3-16:0, 4-16:1) [mitochondrial membrane] SLIME rxn (r_4104)
   cardiolipin (1-16:0, 2-16:1, 3-16:0, 4-16:1) [mitochondrial membrane] => 1.35185 cardiolipin backbone [mitochondrial membrane] + 0.512858 C16:0 chain [cytoplasm] + 0.508826 C16:1 chain [cytoplasm]

1547. cardiolipin transport (r_4061)
   cardiolipin backbone [mitochondrial membrane] => cardiolipin backbone [cytoplasm]

1548. cardiolipin (1-16:0, 2-16:1, 3-16:1, 4-16:1) [mitochondrial membrane] SLIME rxn (r_4105)
   cardiolipin (1-16:0, 2-16:1, 3-16:1, 4-16:1) [mitochondrial membrane] => 1.34782 cardiolipin backbone [mitochondrial membrane] + 0.256429 C16:0 chain [cytoplasm] + 0.763239 C16:1 chain [cytoplasm]

1549. cardiolipin (1-16:0, 2-16:1, 3-18:0, 4-16:1) [mitochondrial membrane] SLIME rxn (r_4106)
   cardiolipin (1-16:0, 2-16:1, 3-18:0, 4-16:1) [mitochondrial membrane] => 1.37991 cardiolipin backbone [mitochondrial membrane] + 0.256429 C16:0 chain [cytoplasm] + 0.508826 C16:1 chain [cytoplasm] + 0.284483 C18:0 chain [cytoplasm]

1550. cardiolipin (1-16:0, 2-16:1, 3-18:1, 4-16:1) [mitochondrial membrane] SLIME rxn (r_4107)
   cardiolipin (1-16:0, 2-16:1, 3-18:1, 4-16:1) [mitochondrial membrane] => 1.37587 cardiolipin backbone [mitochondrial membrane] + 0.256429 C16:0 chain [cytoplasm] + 0.508826 C16:1 chain [cytoplasm] + 0.282467 C18:1 chain [cytoplasm]

1551. cardiolipin (1-16:0, 2-16:1, 3-16:0, 4-18:1) [mitochondrial membrane] SLIME rxn (r_4108)
   cardiolipin (1-16:0, 2-16:1, 3-16:0, 4-18:1) [mitochondrial membrane] => 1.37991 cardiolipin backbone [mitochondrial membrane] + 0.512858 C16:0 chain [cytoplasm] + 0.254413 C16:1 chain [cytoplasm] + 0.282467 C18:1 chain [cytoplasm]

1552. cardiolipin (1-16:0, 2-16:1, 3-16:1, 4-18:1) [mitochondrial membrane] SLIME rxn (r_4109)
   cardiolipin (1-16:0, 2-16:1, 3-16:1, 4-18:1) [mitochondrial membrane] => 1.37587 cardiolipin backbone [mitochondrial membrane] + 0.256429 C16:0 chain [cytoplasm] + 0.508826 C16:1 chain [cytoplasm] + 0.282467 C18:1 chain [cytoplasm]

1553. cardiolipin (1-16:1, 2-16:1, 3-16:0, 4-16:1) [mitochondrial membrane] SLIME rxn (r_4110)
   cardiolipin (1-16:1, 2-16:1, 3-16:0, 4-16:1) [mitochondrial membrane] => 1.34984 cardiolipin backbone [mitochondrial membrane] + 0.256429 C16:0 chain [cytoplasm] + 0.763239 C16:1 chain [cytoplasm]

1554. cardiolipin (1-16:1, 2-16:1, 3-16:1, 4-16:1) [mitochondrial membrane] SLIME rxn (r_4111)
   cardiolipin (1-16:1, 2-16:1, 3-16:1, 4-16:1) [mitochondrial membrane] => 1.3458 cardiolipin backbone [mitochondrial membrane] + 1.01765 C16:1 chain [cytoplasm]

1555. cardiolipin (1-16:1, 2-16:1, 3-18:0, 4-16:1) [mitochondrial membrane] SLIME rxn (r_4112)
   cardiolipin (1-16:1, 2-16:1, 3-18:0, 4-16:1) [mitochondrial membrane] => 1.37789 cardiolipin backbone [mitochondrial membrane] + 0.763239 C16:1 chain [cytoplasm] + 0.284483 C18:0 chain [cytoplasm]

1556. cardiolipin (1-16:1, 2-16:1, 3-18:1, 4-16:1) [mitochondrial membrane] SLIME rxn (r_4113)
   cardiolipin (1-16:1, 2-16:1, 3-18:1, 4-16:1) [mitochondrial membrane] => 1.37386 cardiolipin backbone [mitochondrial membrane] + 0.763239 C16:1 chain [cytoplasm] + 0.282467 C18:1 chain [cytoplasm]

1557. cardiolipin (1-16:1, 2-16:1, 3-16:0, 4-18:1) [mitochondrial membrane] SLIME rxn (r_4114)
   cardiolipin (1-16:1, 2-16:1, 3-16:0, 4-18:1) [mitochondrial membrane] => 1.37789 cardiolipin backbone [mitochondrial membrane] + 0.256429 C16:0 chain [cytoplasm] + 0.508826 C16:1 chain [cytoplasm] + 0.282467 C18:1 chain [cytoplasm]

1558. cardiolipin (1-16:1, 2-16:1, 3-16:1, 4-18:1) [mitochondrial membrane] SLIME rxn (r_4115)
   cardiolipin (1-16:1, 2-16:1, 3-16:1, 4-18:1) [mitochondrial membrane] => 1.37386 cardiolipin backbone [mitochondrial membrane] + 0.763239 C16:1 chain [cytoplasm] + 0.282467 C18:1 chain [cytoplasm]

1559. cardiolipin (1-18:0, 2-16:1, 3-16:0, 4-16:1) [mitochondrial membrane] SLIME rxn (r_4116)
   cardiolipin (1-18:0, 2-16:1, 3-16:0, 4-16:1) [mitochondrial membrane] => 1.37991 cardiolipin backbone [mitochondrial membrane] + 0.256429 C16:0 chain [cytoplasm] + 0.508826 C16:1 chain [cytoplasm] + 0.284483 C18:0 chain [cytoplasm]

1560. cardiolipin (1-18:0, 2-16:1, 3-16:1, 4-16:1) [mitochondrial membrane] SLIME rxn (r_4117)
   cardiolipin (1-18:0, 2-16:1, 3-16:1, 4-16:1) [mitochondrial membrane] => 1.37587 cardiolipin backbone [mitochondrial membrane] + 0.763239 C16:1 chain [cytoplasm] + 0.284483 C18:0 chain [cytoplasm]

1561. cardiolipin (1-18:0, 2-16:1, 3-18:0, 4-16:1) [mitochondrial membrane] SLIME rxn (r_4118)
   cardiolipin (1-18:0, 2-16:1, 3-18:0, 4-16:1) [mitochondrial membrane] => 1.40796 cardiolipin backbone [mitochondrial membrane] + 0.508826 C16:1 chain [cytoplasm] + 0.568965 C18:0 chain [cytoplasm]

1562. cardiolipin (1-18:0, 2-16:1, 3-18:1, 4-16:1) [mitochondrial membrane] SLIME rxn (r_4119)
   cardiolipin (1-18:0, 2-16:1, 3-18:1, 4-16:1) [mitochondrial membrane] => 1.40393 cardiolipin backbone [mitochondrial membrane] + 0.508826 C16:1 chain [cytoplasm] + 0.284483 C18:0 chain [cytoplasm] + 0.282467 C18:1 chain [cytoplasm]

1563. cardiolipin (1-18:0, 2-16:1, 3-16:0, 4-18:1) [mitochondrial membrane] SLIME rxn (r_4120)
   cardiolipin (1-18:0, 2-16:1, 3-16:0, 4-18:1) [mitochondrial membrane] => 1.40796 cardiolipin backbone [mitochondrial membrane] + 0.256429 C16:0 chain [cytoplasm] + 0.254413 C16:1 chain [cytoplasm] + 0.284483 C18:0 chain [cytoplasm] + 0.282467 C18:1 chain [cytoplasm]

1564. cardiolipin (1-18:0, 2-16:1, 3-16:1, 4-18:1) [mitochondrial membrane] SLIME rxn (r_4121)
   cardiolipin (1-18:0, 2-16:1, 3-16:1, 4-18:1) [mitochondrial membrane] => 1.40393 cardiolipin backbone [mitochondrial membrane] + 0.508826 C16:1 chain [cytoplasm] + 0.284483 C18:0 chain [cytoplasm] + 0.282467 C18:1 chain [cytoplasm]

1565. cardiolipin (1-18:1, 2-16:1, 3-16:0, 4-16:1) [mitochondrial membrane] SLIME rxn (r_4122)
   cardiolipin (1-18:1, 2-16:1, 3-16:0, 4-16:1) [mitochondrial membrane] => 1.37789 cardiolipin backbone [mitochondrial membrane] + 0.256429 C16:0 chain [cytoplasm] + 0.508826 C16:1 chain [cytoplasm] + 0.282467 C18:1 chain [cytoplasm]

1566. cardiolipin (1-18:1, 2-16:1, 3-16:1, 4-16:1) [mitochondrial membrane] SLIME rxn (r_4123)
   cardiolipin (1-18:1, 2-16:1, 3-16:1, 4-16:1) [mitochondrial membrane] => 1.37386 cardiolipin backbone [mitochondrial membrane] + 0.763239 C16:1 chain [cytoplasm] + 0.282467 C18:1 chain [cytoplasm]

1567. cardiolipin (1-18:1, 2-16:1, 3-18:0, 4-16:1) [mitochondrial membrane] SLIME rxn (r_4124)
   cardiolipin (1-18:1, 2-16:1, 3-18:0, 4-16:1) [mitochondrial membrane] => 1.40594 cardiolipin backbone [mitochondrial membrane] + 0.508826 C16:1 chain [cytoplasm] + 0.284483 C18:0 chain [cytoplasm] + 0.282467 C18:1 chain [cytoplasm]

1568. cardiolipin (1-18:1, 2-16:1, 3-18:1, 4-16:1) [mitochondrial membrane] SLIME rxn (r_4125)
   cardiolipin (1-18:1, 2-16:1, 3-18:1, 4-16:1) [mitochondrial membrane] => 1.40191 cardiolipin backbone [mitochondrial membrane] + 0.508826 C16:1 chain [cytoplasm] + 0.564934 C18:1 chain [cytoplasm]

1569. cardiolipin (1-18:1, 2-16:1, 3-16:0, 4-18:1) [mitochondrial membrane] SLIME rxn (r_4126)
   cardiolipin (1-18:1, 2-16:1, 3-16:0, 4-18:1) [mitochondrial membrane] => 1.40594 cardiolipin backbone [mitochondrial membrane] + 0.256429 C16:0 chain [cytoplasm] + 0.254413 C16:1 chain [cytoplasm] + 0.564934 C18:1 chain [cytoplasm]

1570. cardiolipin (1-18:1, 2-16:1, 3-16:1, 4-18:1) [mitochondrial membrane] SLIME rxn (r_4127)
   cardiolipin (1-18:1, 2-16:1, 3-16:1, 4-18:1) [mitochondrial membrane] => 1.40191 cardiolipin backbone [mitochondrial membrane] + 0.508826 C16:1 chain [cytoplasm] + 0.564934 C18:1 chain [cytoplasm]

1571. cardiolipin (1-16:0, 2-18:1, 3-16:0, 4-16:1) [mitochondrial membrane] SLIME rxn (r_4128)
   cardiolipin (1-16:0, 2-18:1, 3-16:0, 4-16:1) [mitochondrial membrane] => 1.37991 cardiolipin backbone [mitochondrial membrane] + 0.512858 C16:0 chain [cytoplasm] + 0.254413 C16:1 chain [cytoplasm] + 0.282467 C18:1 chain [cytoplasm]

1572. cardiolipin (1-16:0, 2-18:1, 3-16:1, 4-16:1) [mitochondrial membrane] SLIME rxn (r_4129)
   cardiolipin (1-16:0, 2-18:1, 3-16:1, 4-16:1) [mitochondrial membrane] => 1.37587 cardiolipin backbone [mitochondrial membrane] + 0.256429 C16:0 chain [cytoplasm] + 0.508826 C16:1 chain [cytoplasm] + 0.282467 C18:1 chain [cytoplasm]

1573. cardiolipin (1-16:0, 2-18:1, 3-18:0, 4-16:1) [mitochondrial membrane] SLIME rxn (r_4130)
   cardiolipin (1-16:0, 2-18:1, 3-18:0, 4-16:1) [mitochondrial membrane] => 1.40796 cardiolipin backbone [mitochondrial membrane] + 0.256429 C16:0 chain [cytoplasm] + 0.254413 C16:1 chain [cytoplasm] + 0.284483 C18:0 chain [cytoplasm] + 0.282467 C18:1 chain [cytoplasm]

1574. cardiolipin (1-16:0, 2-18:1, 3-18:1, 4-16:1) [mitochondrial membrane] SLIME rxn (r_4131)
   cardiolipin (1-16:0, 2-18:1, 3-18:1, 4-16:1) [mitochondrial membrane] => 1.40393 cardiolipin backbone [mitochondrial membrane] + 0.256429 C16:0 chain [cytoplasm] + 0.254413 C16:1 chain [cytoplasm] + 0.564934 C18:1 chain [cytoplasm]

1575. cardiolipin (1-16:0, 2-18:1, 3-16:0, 4-18:1) [mitochondrial membrane] SLIME rxn (r_4132)
   cardiolipin (1-16:0, 2-18:1, 3-16:0, 4-18:1) [mitochondrial membrane] => 1.40796 cardiolipin backbone [mitochondrial membrane] + 0.512858 C16:0 chain [cytoplasm] + 0.564934 C18:1 chain [cytoplasm]

1576. cardiolipin (1-16:0, 2-18:1, 3-16:1, 4-18:1) [mitochondrial membrane] SLIME rxn (r_4133)
   cardiolipin (1-16:0, 2-18:1, 3-16:1, 4-18:1) [mitochondrial membrane] => 1.40393 cardiolipin backbone [mitochondrial membrane] + 0.256429 C16:0 chain [cytoplasm] + 0.254413 C16:1 chain [cytoplasm] + 0.564934 C18:1 chain [cytoplasm]

1577. cardiolipin (1-16:1, 2-18:1, 3-16:0, 4-16:1) [mitochondrial membrane] SLIME rxn (r_4134)
   cardiolipin (1-16:1, 2-18:1, 3-16:0, 4-16:1) [mitochondrial membrane] => 1.37789 cardiolipin backbone [mitochondrial membrane] + 0.256429 C16:0 chain [cytoplasm] + 0.508826 C16:1 chain [cytoplasm] + 0.282467 C18:1 chain [cytoplasm]

1578. cardiolipin (1-16:1, 2-18:1, 3-16:1, 4-16:1) [mitochondrial membrane] SLIME rxn (r_4135)
   cardiolipin (1-16:1, 2-18:1, 3-16:1, 4-16:1) [mitochondrial membrane] => 1.37386 cardiolipin backbone [mitochondrial membrane] + 0.763239 C16:1 chain [cytoplasm] + 0.282467 C18:1 chain [cytoplasm]

1579. cardiolipin (1-16:1, 2-18:1, 3-18:0, 4-16:1) [mitochondrial membrane] SLIME rxn (r_4136)
   cardiolipin (1-16:1, 2-18:1, 3-18:0, 4-16:1) [mitochondrial membrane] => 1.40594 cardiolipin backbone [mitochondrial membrane] + 0.508826 C16:1 chain [cytoplasm] + 0.284483 C18:0 chain [cytoplasm] + 0.282467 C18:1 chain [cytoplasm]

1580. cardiolipin (1-16:1, 2-18:1, 3-18:1, 4-16:1) [mitochondrial membrane] SLIME rxn (r_4137)
   cardiolipin (1-16:1, 2-18:1, 3-18:1, 4-16:1) [mitochondrial membrane] => 1.40191 cardiolipin backbone [mitochondrial membrane] + 0.508826 C16:1 chain [cytoplasm] + 0.564934 C18:1 chain [cytoplasm]

1581. cardiolipin (1-16:1, 2-18:1, 3-16:0, 4-18:1) [mitochondrial membrane] SLIME rxn (r_4138)
   cardiolipin (1-16:1, 2-18:1, 3-16:0, 4-18:1) [mitochondrial membrane] => 1.40594 cardiolipin backbone [mitochondrial membrane] + 0.256429 C16:0 chain [cytoplasm] + 0.254413 C16:1 chain [cytoplasm] + 0.564934 C18:1 chain [cytoplasm]

1582. cardiolipin (1-16:1, 2-18:1, 3-16:1, 4-18:1) [mitochondrial membrane] SLIME rxn (r_4139)
   cardiolipin (1-16:1, 2-18:1, 3-16:1, 4-18:1) [mitochondrial membrane] => 1.40191 cardiolipin backbone [mitochondrial membrane] + 0.508826 C16:1 chain [cytoplasm] + 0.564934 C18:1 chain [cytoplasm]

1583. cardiolipin (1-18:1, 2-18:1, 3-16:0, 4-16:1) [mitochondrial membrane] SLIME rxn (r_4140)
   cardiolipin (1-18:1, 2-18:1, 3-16:0, 4-16:1) [mitochondrial membrane] => 1.40594 cardiolipin backbone [mitochondrial membrane] + 0.256429 C16:0 chain [cytoplasm] + 0.254413 C16:1 chain [cytoplasm] + 0.564934 C18:1 chain [cytoplasm]

1584. cardiolipin (1-18:1, 2-18:1, 3-16:1, 4-16:1) [mitochondrial membrane] SLIME rxn (r_4141)
   cardiolipin (1-18:1, 2-18:1, 3-16:1, 4-16:1) [mitochondrial membrane] => 1.40191 cardiolipin backbone [mitochondrial membrane] + 0.508826 C16:1 chain [cytoplasm] + 0.564934 C18:1 chain [cytoplasm]

1585. cardiolipin (1-18:1, 2-18:1, 3-18:0, 4-16:1) [mitochondrial membrane] SLIME rxn (r_4142)
   cardiolipin (1-18:1, 2-18:1, 3-18:0, 4-16:1) [mitochondrial membrane] => 1.434 cardiolipin backbone [mitochondrial membrane] + 0.254413 C16:1 chain [cytoplasm] + 0.284483 C18:0 chain [cytoplasm] + 0.564934 C18:1 chain [cytoplasm]

1586. cardiolipin (1-18:1, 2-18:1, 3-18:1, 4-16:1) [mitochondrial membrane] SLIME rxn (r_4143)
   cardiolipin (1-18:1, 2-18:1, 3-18:1, 4-16:1) [mitochondrial membrane] => 1.42997 cardiolipin backbone [mitochondrial membrane] + 0.254413 C16:1 chain [cytoplasm] + 0.8474 C18:1 chain [cytoplasm]

1587. cardiolipin (1-18:1, 2-18:1, 3-16:0, 4-18:1) [mitochondrial membrane] SLIME rxn (r_4144)
   cardiolipin (1-18:1, 2-18:1, 3-16:0, 4-18:1) [mitochondrial membrane] => 1.434 cardiolipin backbone [mitochondrial membrane] + 0.256429 C16:0 chain [cytoplasm] + 0.8474 C18:1 chain [cytoplasm]

1588. cardiolipin (1-18:1, 2-18:1, 3-16:1, 4-18:1) [mitochondrial membrane] SLIME rxn (r_4145)
   cardiolipin (1-18:1, 2-18:1, 3-16:1, 4-18:1) [mitochondrial membrane] => 1.42997 cardiolipin backbone [mitochondrial membrane] + 0.254413 C16:1 chain [cytoplasm] + 0.8474 C18:1 chain [cytoplasm]

1589. cardiolipin (1-16:0, 2-16:1, 3-18:1, 4-18:1) [mitochondrial membrane] SLIME rxn (r_4146)
   cardiolipin (1-16:0, 2-16:1, 3-18:1, 4-18:1) [mitochondrial membrane] => 1.40393 cardiolipin backbone [mitochondrial membrane] + 0.256429 C16:0 chain [cytoplasm] + 0.254413 C16:1 chain [cytoplasm] + 0.564934 C18:1 chain [cytoplasm]

1590. cardiolipin (1-16:1, 2-16:1, 3-18:1, 4-18:1) [mitochondrial membrane] SLIME rxn (r_4147)
   cardiolipin (1-16:1, 2-16:1, 3-18:1, 4-18:1) [mitochondrial membrane] => 1.40191 cardiolipin backbone [mitochondrial membrane] + 0.508826 C16:1 chain [cytoplasm] + 0.564934 C18:1 chain [cytoplasm]

1591. cardiolipin (1-18:0, 2-16:1, 3-18:1, 4-18:1) [mitochondrial membrane] SLIME rxn (r_4148)
   cardiolipin (1-18:0, 2-16:1, 3-18:1, 4-18:1) [mitochondrial membrane] => 1.43198 cardiolipin backbone [mitochondrial membrane] + 0.254413 C16:1 chain [cytoplasm] + 0.284483 C18:0 chain [cytoplasm] + 0.564934 C18:1 chain [cytoplasm]

1592. cardiolipin (1-18:1, 2-16:1, 3-18:1, 4-18:1) [mitochondrial membrane] SLIME rxn (r_4149)
   cardiolipin (1-18:1, 2-16:1, 3-18:1, 4-18:1) [mitochondrial membrane] => 1.42997 cardiolipin backbone [mitochondrial membrane] + 0.254413 C16:1 chain [cytoplasm] + 0.8474 C18:1 chain [cytoplasm]

1593. cardiolipin (1-16:0, 2-18:1, 3-18:1, 4-18:1) [mitochondrial membrane] SLIME rxn (r_4150)
   cardiolipin (1-16:0, 2-18:1, 3-18:1, 4-18:1) [mitochondrial membrane] => 1.43198 cardiolipin backbone [mitochondrial membrane] + 0.256429 C16:0 chain [cytoplasm] + 0.8474 C18:1 chain [cytoplasm]

1594. cardiolipin (1-16:1, 2-18:1, 3-18:1, 4-18:1) [mitochondrial membrane] SLIME rxn (r_4151)
   cardiolipin (1-16:1, 2-18:1, 3-18:1, 4-18:1) [mitochondrial membrane] => 1.42997 cardiolipin backbone [mitochondrial membrane] + 0.254413 C16:1 chain [cytoplasm] + 0.8474 C18:1 chain [cytoplasm]

1595. Cytochrome c apocytochrome-c-lyase (r_4152), EC 4.4.1.17, 4.4.1.-
   Cytochrome c <=> ferroheme b + Apocytochrome c  (mitochondrion)
   Genes: CYC3 or CYT2

1596. (R)-Acetoin:NAD+ oxidoreductase (r_4153), EC 1.1.1.303
   (R)-acetoin + NAD <=> H+ + NADH + diacetyl  (cytoplasm)
   Genes: BDH2

1597. Probable diacetyl reductase [(R)-acetoin forming] 2 (EC 1.1.1.303) (r_4154)
   NAD [nucleus] + (R)-acetoin [nucleus] <=> H+ [cytoplasm] + diacetyl [nucleus] + NADH [nucleus]
   Genes: BDH2

1598. Glutamyl-tRNA(Gln) amidotransferase subunit B, mitochondrial (Glu-AdT subunit B) (EC 6.3.5.-) (Cytochrome c oxidase assembly factor PET112) (r_4155)
   ATP + H2O + L-glutamyl-tRNA(Gln) + L-glutamine => ADP + 2 H+ + L-glutamate + phosphate + Gln-tRNA(Gln)  (mitochondrion)
   Genes: PET112

1599. ADP-ribose 1''-phosphate phosphatase (EC 3.1.3.84) (EC 3.2.2.-) ([Protein ADP-ribosylglutamate] hydrolase) (r_4157)
   H2O + ADP-D-ribose 1''-phosphate <=> phosphate + ADP-ribose  (cytoplasm)
   Genes: POA1 or PDL32

1600. ADP-ribose pyrophosphatase (EC 3.6.1.13) (ADP-ribose diphosphatase) (ADP-ribose phosphohydrolase) (Adenosine diphosphoribose pyrophosphatase) (ADPR-PPase) (r_4160)
   H2O + ADP-ribose <=> AMP + 2 H+ + D-ribofuranose 5-phosphate  (cytoplasm)
   Genes: YSA1

1601. oxalate:CoA ligase (AMP-forming) (r_4164), EC 6.-.-.-
   ATP + CoA + Oxalate <=> AMP + diphosphate + Oxalyl-CoA  (peroxisome)
   Genes: PCS60

1602. P-type cation-transporting ATPase (EC 3.6.3.3) (Cadmium resistance protein 2) (Cadmium-translocating P-type ATPase) (Cd(2+)-exporting ATPase) (r_4172)
   ATP [cytoplasm] + H2O [cytoplasm] + cadmium(2+) [cytoplasm] => ADP [cytoplasm] + H+ [cytoplasm] + phosphate [cytoplasm] + cadmium(2+) [extracellular]
   Genes: PCA1

1603. Probable ATP-dependent permease (r_4174)
   cholesterol [endoplasmic reticulum] <=> cholesterol [endoplasmic reticulum membrane]
   Genes: ADP1

1604. Putative aryl-alcohol dehydrogenase AAD3 (EC 1.1.1.-) (r_4175)
   NAD + 3-chlorobenzyl alcohol <=> H+ + NADH + 3-chlorobenzaldehyde  (cytoplasm)
   Genes: AAD3 or AAD4 or AAD10 or AAD14 or AAD15 or YPL088W

1605. Putative aryl-alcohol dehydrogenase AAD3 (EC 1.1.1.-) (r_4176)
   NAD + 3-hydroxybenzyl alcohol <=> H+ + NADH + 3-hydroxybenzaldehyde  (cytoplasm)
   Genes: AAD3 or AAD4 or AAD10 or AAD14 or AAD15 or YPL088W

1606. Putative aryl-alcohol dehydrogenase AAD3 (EC 1.1.1.-) (r_4177)
   NAD + 3-methylbenzyl alcohol <=> H+ + NADH + 3-methylbenzaldehyde  (cytoplasm)
   Genes: AAD3 or AAD4 or AAD10 or AAD14 or AAD15 or YPL088W

1607. Putative aryl-alcohol dehydrogenase AAD3 (EC 1.1.1.-) (r_4178)
   NAD + 4-isopropylbenzyl alcohol <=> H+ + NADH + p-cumic aldehyde  (cytoplasm)
   Genes: AAD3 or AAD4 or AAD10 or AAD14 or AAD15 or YPL088W

1608. Putative aryl-alcohol dehydrogenase AAD3 (EC 1.1.1.-) (r_4179)
   NAD + 4-methylbenzyl alcohol <=> H+ + NADH + 4-methylbenzaldehyde  (cytoplasm)
   Genes: AAD3 or AAD4 or AAD10 or AAD14 or AAD15 or YPL088W

1609. Benzyl alcohol:NAD+ oxidoreductase (r_4180), EC 1.1.1.-
   NAD + benzyl alcohol <=> H+ + NADH + benzaldehyde  (cytoplasm)
   Genes: AAD3 or AAD4 or AAD10 or AAD14 or AAD15 or YPL088W

1610. D-Mannitol:NAD+ 2-oxidoreductase (r_4183), EC 1.1.1.-
   NAD + Mannitol <=> D-fructose + H+ + NADH  (cytoplasm)
   Genes: DSF1 or MAN2

1611. Probable metabolite transport protein YBR241C (r_4168)
   D-fructose [cytoplasm] <=> D-fructose [vacuole]
   Genes: VVS1 or VPS73

1612. ATP:D-fructose 6-phosphotransferase (r_4283), EC 2.7.1.1
   ATP + D-fructose => ADP + H+ + beta-D-Fructose 6-phosphate  (cytoplasm)
   Genes: NGK1

1613. ATP:D-fructose-6-phosphate 2-phosphotransferase (r_4282), EC 2.7.1.105, 3.1.3.46
   ATP + beta-D-Fructose 6-phosphate => ADP + beta-D-fructose 2,6-bisphosphate + H+  (cytoplasm)
   Genes: YLR345W

1614. sucrose glucohydrolase (r_4317), EC 3.2.1.10
   H2O + sucrose <=> D-fructose + D-glucose  (cytoplasm)
   Genes: IMA2

1615. glucose transport, vacuolar (r_1805)
   D-glucose [cytoplasm] <=> D-glucose [vacuole]
   Genes: VVS1 or VPS73

1616. ATP:D-glucose 6-phosphotransferase (r_4235), EC 2.7.1.1
   ATP + D-glucose => ADP + D-glucose 6-phosphate  (cytoplasm)
   Genes: EMI2

1617. D-glucose 6-phosphate transport (r_4453)
   D-glucose 6-phosphate [extracellular] <=> D-glucose 6-phosphate [cytoplasm]

1618. Isomaltose 6-alpha-D-glucanohydrolase (r_4318), EC 3.2.1.10
   H2O + Isomaltose <=> D-glucose + alpha-D-Glucose  (cytoplasm)
   Genes: IMA2

1619. Dextrin 6-alpha-D-glucanohydrolase (r_4319), EC 3.2.1.10
   2 H2O + Dextrin <=> 2 D-glucose  (cytoplasm)
   Genes: IMA2

1620. beta-glucosidase (methyl-alpha-D-glucoside) (r_4390), EC 3.2.1.21
   H2O + methyl alpha-D-glucopyranoside <=> D-glucose + methanol  (cytoplasm)

1621. Methanol diffusion (r_4391)
   methanol [cytoplasm] => methanol [extracellular]

1622. ATP:alpha-D-glucose 6-phosphotransferase (r_4285), EC 2.7.1.1
   ATP + alpha-D-Glucose => ADP + H+ + alpha-D-Glucose 6-phosphate  (cytoplasm)
   Genes: NGK1

1623. alpha-D-Glucose 6-phosphate ketol-isomerase (r_4288), EC 5.1.3.15
   alpha-D-Glucose 6-phosphate <=> beta-D-Glucose 6-phosphate  (cytoplasm)
   Genes: YMR099C

1624. Oligo-1,6-glucosidase IMA2 (EC 3.2.1.10) (Alpha-glucosidase) (Isomaltase 2) (r_4338)
   H2O + Starch <=> 2 alpha-D-Glucose  (cytoplasm)
   Genes: IMA2

1625. 4a-hydroxytetrahydrobiopterin hydro-lyase (r_4189), EC 4.2.1.96
   4a-Hydroxytetrahydrobiopterin <=> H2O + Dihydrobiopterin  (mitochondrion)
   Genes: MCO14

1626. superoxide:superoxide oxidoreductase (r_4190), EC 1.15.1.1
   2 H+ + 2 superoxide <=> hydrogen peroxide + oxygen  (mitochondrion)
   Genes: SOD2

1627. 2-Deoxy-D-glucose 6-phosphate phosphohydrolase (r_4191), EC 3.1.3.68
   H2O + 2-deoxy-D-glucose 6-phosphate <=> phosphate + 2-deoxy-D-glucose  (cytoplasm)
   Genes: DOG2 or DOG1

1628. S-Adenosyl-L-methionine:histone-L-lysine N6-methyltransferase (r_4193), EC 2.1.1.43
   S-adenosyl-L-methionine + L-lysine-[histone] <=> H+ + S-adenosyl-L-homocysteine + N6-methyl-L-lysine-[histone]  (nucleus)
   Genes: SET1 or DOT1 or SET2

1629. Zinc transporter YKE4 (r_4195)
   Zn(2+) [mitochondrion] <=> Zn(2+) [vacuole]
   Genes: ZRC1 or COT1

1630. NADH:ferricytochrome-b5 oxidoreductase (r_4196), EC 1.6.2.2
   NADH + 2 Ferricytochrome b5 <=> H+ + NAD + 2 Ferrocytochrome b5  (endoplasmic reticulum)
   Genes: CBR1 or PGA3

1631. NADH-cytochrome b5 reductase 1 (EC 1.6.2.2) (Microsomal cytochrome b reductase) (P35) (r_4197)
   NADH + 2 Ferricytochrome b5 <=> H+ + NAD + 2 Ferrocytochrome b5  (mitochondrion)
   Genes: CBR1 or MCR1 or PGA3

1632. Glutathione S-transferase 1 (EC 2.5.1.18) (GST-I) (r_4199)
   RX + glutathione <=> HX + R-S-glutathione  (endoplasmic reticulum)
   Genes: GTT1

1633. Glutathione S-transferase 1 (EC 2.5.1.18) (GST-I) (r_4201)
   glutathione + RX <=> HX + R-S-glutathione  (mitochondrion)
   Genes: GTT2

1634. threo-3-hydroxy-L-aspartate ammonia-lyase (r_4206), EC 4.3.1.16
   Threo-3-hydroxy-L-aspartate <=> ammonium + oxaloacetate  (cytoplasm)
   Genes: SRY1

1635. oxaloacetate transport (r_1239)
   H+ [cytoplasm] + oxaloacetate [cytoplasm] => H+ [mitochondrion] + oxaloacetate [mitochondrion]
   Genes: OAC1

1636. oxaloacetate transport (r_1988)
   oxaloacetate [cytoplasm] <=> oxaloacetate [extracellular]

1637. oxaloacetate carboxy-lyase (pyruvate-forming) (r_4185), EC 4.1.3.17, 4.1.1.3
   H+ + oxaloacetate => CO2 + pyruvate  (cytoplasm)
   Genes: YER010C

1638. 3-oxalomalate glyoxylate-lyase (oxaloacetate-forming) (r_4410), EC 4.1.3.13
   3-oxalomalate(3-) <=> glyoxylate + oxaloacetate  (cytoplasm)

1639. glyoxylate transport (r_1816)
   glyoxylate [cytoplasm] <=> glyoxylate [extracellular]

1640. glyoxylate transport (r_1817)
   glyoxylate [cytoplasm] <=> glyoxylate [peroxisome]

1641. Glycolate:NAD+ oxidoreductase (r_4315), EC 1.1.1.26
   NAD + glycolate <=> glyoxylate + H+ + NADH  (cytoplasm)
   Genes: GOR1

1642. seed:rxn00681 (r_4571)
   2-hydroxyglutarate <=> glyoxylate + 3 H+ + propionyl-CoA  (cytoplasm)

1643. malate/beta-methylmalate synthase (r_4582), EC 2.3.3.-
   glyoxylate + H2O + propionyl-CoA => CoA + H+ + (2R,3S)-3-methylmalate  (cytoplasm)

1644. (2R,3S)-3-methylmalate:NAD+ oxidoreductase (r_4581), EC 1.1.1.-, 1.1.1.85
   NAD + (2R,3S)-3-methylmalate => 2-oxobutanoate + CO2 + NADH  (cytoplasm)

1645. Glutathione S-transferase omega-like 2 (EC 2.5.1.18) (Extracellular mutant protein 4) (Glutathione-dependent dehydroascorbate reductase) (EC 1.8.5.1) (r_4207)
   RX + glutathione <=> HX + R-S-glutathione  (peroxisome)
   Genes: GTO1

1646. Glutathione S-transferase omega-like 2 (EC 2.5.1.18) (Extracellular mutant protein 4) (Glutathione-dependent dehydroascorbate reductase) (EC 1.8.5.1) (r_4209)
   2 glutathione + dehydroascorbate <=> glutathione disulfide + ascorbate  (peroxisome)
   Genes: GTO1

1647. 4-nitrophenyl phosphate phosphohydrolase (r_4220), EC 3.1.3.41
   H2O + 4-nitrophenyl phosphate <=> H+ + phosphate + 4-nitrophenol  (cytoplasm)
   Genes: PHO13

1648. ATP:alpha-D-galactose 1-phosphotransferase (r_4222)
   ATP + alpha-D-Galactose => ADP + alpha-D-galactose 1-phosphate + H+  (cytoplasm)
   Genes: GAL3

1649. 3-Hydroxy-2-methylpropanoyl-CoA hydrolase (r_4223), EC 3.1.2.4
   H2O + 3-hydroxy-2-methylpropanoyl-CoA <=> CoA + H+ + 3-hydroxy-2-methylpropanoate  (mitochondrion)
   Genes: EHD3

1650. Sodium transport ATPase 5 (EC 3.6.3.7) (r_4224)
   ATP [cytoplasm] + H2O [cytoplasm] + sodium [cytoplasm] => ADP [cytoplasm] + H+ [cytoplasm] + phosphate [cytoplasm] + sodium [extracellular]
   Genes: ENA5 or ENA2 or ENA1